A KEGG organism pathway
Organism: Moraxella sp. K23 (Prokaryotes > Bacteria > other Gammaproteobacteria > Moraxella)
Genes are placed on KEGG's reference pathway by orthology. The organism may not use every step.
Only part of this genome's gene assignments is listed here.

## Genes
- gspD (MOXK23_15520): general secretion pathway protein D [K02453]
- gspF (MOXK23_05140): general secretion pathway protein F [K02455]
- gspK (MOXK23_07700): general secretion pathway protein K [K02460]
- gspL (MOXK23_11410): general secretion pathway protein L [K02461]
- secA (MOXK23_04030): preprotein translocase subunit SecA [K03070; EC 7.4.2.8]
- secB (MOXK23_06740): preprotein translocase subunit SecB [K03071]
- secD (MOXK23_10030): protein translocase subunit SecD [K03072]
- secE (MOXK23_14680): preprotein translocase subunit SecE [K03073]
- secG (MOXK23_18450): preprotein translocase subunit SecG [K03075]
- secY (MOXK23_03720): preprotein translocase subunit SecY [K03076]
- ffh (MOXK23_01830): signal recognition particle subunit SRP54 [K03106; EC 3.6.5.4]
- ftsY (MOXK23_11960): fused signal recognition particle receptor [K03110]
- tatA (MOXK23_17310): Sec-independent protein translocase subunit TatA [K03116]
- tatC_1 (MOXK23_17330): sec-independent protein translocase protein TatC [K03118]
- tatC_2 (MOXK23_21480): sec-independent protein translocase protein TatC [K03118]
- yajC (MOXK23_10020): preprotein translocase subunit YajC [K03210]
- yidC (MOXK23_21170): YidC/Oxa1 family membrane protein insertase [K03217]

The pathway described above: Bacterial secretion system - Moraxella sp. K23
KEGG pathway morx03070
Class: Environmental Information Processing > Membrane transport
